Nitrogen metabolism in an organism or community that the file does not name
Subsystem of Model Exported from COBRA Toolbox (turnbaughlab/2022_Elenta_metabolicReconstructions), a genome-scale metabolic model of an organism or community that the file does not name. It holds 3 reactions and 16 genes.

reaction | equation | compartment | EC | gene rule | PMID
NADH:hydroxylamine oxidoreductase | H2O + NAD+ + Ammonium <=> 2 H+ + Hydroxylamine + NADH | cytoplasm | - | Eggerthella_lenta_ATCC25559.CDS.1835 or Eggerthella_lenta_ATCC25559.CDS.1835_CDS | -
Nitrate reductase (Ubiquinol-8) | 2 H+ [cytoplasm] + Nitrate [cytoplasm] + Ubiquinol-8 [cytoplasm] => H2O [cytoplasm] + 2 H+ [extracellular] + Nitrite [cytoplasm] + Ubiquinone-8 [cytoplasm] | several | - | Eggerthella_lenta_ATCC25559.CDS.3320 or Eggerthella_lenta_ATCC25559.CDS.3320_CDS or Eggerthella_lenta_ATCC25559.CDS.63 or Eggerthella_lenta_ATCC25559.CDS.63_CDS or (unknown gene and (Eggerthella_lenta_ATCC25559.CDS.64_CDS or Eggerthella_lenta_ATCC25559.CDS.64) and unknown gene and (Eggerthella_lenta_ATCC25559.CDS.60 or Eggerthella_lenta_ATCC25559.CDS.2931_CDS or Eggerthella_lenta_ATCC25559.CDS.2931 or Eggerthella_lenta_ATCC25559.CDS.3190_CDS or Eggerthella_lenta_ATCC25559.CDS.2156 or Eggerthella_lenta_ATCC25559.CDS.2156_CDS or Eggerthella_lenta_ATCC25559.CDS.3190 or Eggerthella_lenta_ATCC25559.CDS.60_CDS)) | -
Nitrate reductase (Menaquinol-8) | 2 H+ [cytoplasm] + Menaquinol 8 [cytoplasm] + Nitrate [cytoplasm] => H2O [cytoplasm] + 2 H+ [extracellular] + Menaquinone 8 [cytoplasm] + Nitrite [cytoplasm] | several | - | Eggerthella_lenta_ATCC25559.CDS.3320_CDS or Eggerthella_lenta_ATCC25559.CDS.3320 or Eggerthella_lenta_ATCC25559.CDS.63_CDS or Eggerthella_lenta_ATCC25559.CDS.63 | -